Glyoxylate and dicarboxylate metabolism in an organism or community that the file does not name
Subsystem of SRR9206269.asm1 (Gibbons-Lab/2021_microbiome_course_data), a genome-scale metabolic model of an organism or community that the file does not name. It holds 4 reactions and 4 genes.
The model file names no subsystems; reactions are grouped by the subsystem or pathway that their identifiers have in BiGG, VMH, KEGG or MetaCyc, so a group may be only a fragment of its pathway.

1. 2-dehydro-3-deoxy-phosphogluconate aldolase, EC 4.1.3.16, 4.1.3.42
   4 Hydroxy 2 oxoglutarate <-> Glyoxylate + Pyruvate  (cytosol)
   Genes: k141_3_6 and k141_44_39

2. Glyoxylate oxidase
   Glyoxylate + H2O + NAD+ -> 2 H+ + NADH + Oxalate  (cytosol)
   Genes: k141_42_323

3. Glycolate oxidase, EC 1.1.3.15
   Glycolate + O2 -> Glyoxylate + Hydrogen peroxide  (cytosol)

4. (3R)-3-Hydroxybutanoyl-CoA hydro-lyase, EC 4.2.1.55
   (R)-3-Hydroxybutyryl-CoA <-> Crotonoyl-CoA + H2O  (cytosol)
   Genes: k141_39_33

Genes: k141_3_6, k141_44_39, k141_42_323, k141_39_33